bin_041 (David-Lee86/min-com-choc): Reactions with no subsystem (part 1 of 7)
Organism: an organism or community that the file does not name
1145 reactions and 1294 genes.

- a protein with incorrect disulfide bonds → a protein with correct disulfide bonds in the cytosol. protein disulfide isomerase, encoded by bin_041_contig659_1384_2070_+.
- 5-amino-4-imidazolecarboxyamide + 5-phospho-α-D-ribose 1-diphosphate → 5-amino-1-(5-phospho-D-ribosyl)imidazole-4-carboxamide + diphosphate in the cytosol. 5-amino-4-imidazolecarboxamide phosphoribosyltransferase, encoded by (bin_041_contig1102_3129_3623_+) or (bin_041_contig38_1329_1847_-) or (bin_041_contig87_2880_3410_+).
- an N10-formyltetrahydrofolate + 5-amino-1-(5-phospho-D-ribosyl)imidazole-4-carboxamide ⇌ a tetrahydrofolate + 5-formamido-1-(5-phospho-D-ribosyl)-imidazole-4-carboxamide in the cytosol. 10-Formyltetrahydrofolate:5'-phosphoribosyl-5-amino-4-, encoded by (bin_041_contig935_1664_1861_-) or (bin_041_contig77_3573_5354_-) or (bin_041_contig935_202_1401_-).
- IMP + H2O ⇌ 5-formamido-1-(5-phospho-D-ribosyl)-imidazole-4-carboxamide in the cytosol. IMP 1,2-hydrolase (decyclizing), encoded by (bin_041_contig935_1664_1861_-) or (bin_041_contig77_3573_5354_-) or (bin_041_contig935_202_1401_-).
- 5-formimidoyltetrahydrofolate + L-glutamate ⇌ N-formimino-L-glutamate + a tetrahydrofolate in the cytosol. 5-Formiminotetrahydrofolate:L-glutamate N-formiminotransferase, encoded by (bin_041_contig612_976_1305_+) or (bin_041_contig612_1865_2242_+) or (bin_041_contig612_2284_2631_+).
- 4-imidazolone-5-propanoate + H2O ⇌ N-formimino-L-glutamate in the cytosol. 4-imidazolone-5-propanoate amidohydrolase, encoded by bin_041_contig412_2732_3733_+.
- an N10-formyltetrahydrofolate + an L-methionyl-[initiator tRNAMet] ⇌ a tetrahydrofolate + an N-formyl-L-methionyl-[initiator tRNAmet] + H+ in the cytosol. 10-formyltetrahydrofolate:L-methionyl-tRNA N-formyltransferase, encoded by (bin_041_contig147_686_892_-) or (bin_041_contig533_3457_4410_+) or (bin_041_contig147_1056_1547_-).
- formaldehyde + a tetrahydrofolate → a 5,10-methylenetetrahydrofolate + H2O in the cytosol. formaldehyde thf binding, no gene assigned.
- a 5-methyltetrahydrofolate + NAD(P)+ ⇌ a 5,10-methylenetetrahydrofolate + NAD(P)H + H+ in the cytosol. 5-methyltetrahydrofolate:NAD+ oxidoreductase, encoded by (bin_041_contig168_1_321_-) or (bin_041_contig930_3188_4252_-) or (bin_041_contig669_2_2281_-) or (bin_041_contig353_2662_3585_-).
- 2 (2E,6E)-farnesyl diphosphate + NAD(P)H + H+ ⇌ squalene + 2 diphosphate + NAD(P)+ in the cytosol. Squalene synthase, encoded by bin_041_contig1018_1113_2417_-.
- α-L-arabinopyranose + NAD(P)+ → L-arabinono-1,4-lactone + NAD(P)H + H+ in the cytosol. L-Arabinose:NAD+ 1-oxidoreductase, encoded by bin_041_contig798_1308_1886_-.
- a protein with a disulfide bond + NAD(P)H + H+ → a protein with reduced L-cysteine residues + NAD(P)+ in the cytosol. protein-disulfide reductase (NAD(P)), encoded by (bin_041_contig674_2532_4112_-) or (bin_041_contig674_1927_2568_-) or (bin_041_contig542_3_191_+).
- 3-oxopropanoate + CoA + NAD(P)+ ⇌ acetyl-CoA + CO2 + NAD(P)H in the cytosol. 3-Oxopropanoate:NAD+ oxidoreductase (decarboxylating,, encoded by bin_041_contig36_957_2450_+.
- acetyl-CoA + an N-terminal L-alanyl-[S18 protein of 30S ribosome] → an N-terminal N-acetyl-L-alanyl-[S18 protein of 30S ribosome] + CoA + H+ in the cytosol. ribosomal protein S5-alanine N-acetyltransferase, encoded by (bin_041_contig1086_3135_3491_+) or (bin_041_contig763_3649_3849_-) or (bin_041_contig630_108_626_-) or (bin_041_contig1086_2508_2879_+) or (bin_041_contig763_3332_3652_-) or (bin_041_contig1086_2860_3051_+).
- an N-terminal L-alanyl-[S5 protein of 30S ribosome] + acetyl-CoA → an N-terminal N-acetyl-L-alanyl-[S5 protein of 30S ribosome] + CoA + H+ in the cytosol. RXN-18434, encoded by (bin_041_contig1086_3135_3491_+) or (bin_041_contig763_3649_3849_-) or (bin_041_contig1086_2508_2879_+) or (bin_041_contig763_3332_3652_-) or (bin_041_contig1086_2860_3051_+).
- 2 acetyl-CoA ⇌ acetoacetyl-CoA + CoA in the cytosol. Acetyl-CoA:acetyl-CoA C-acetyltransferase, encoded by (bin_041_contig430_2114_2449_-) or (bin_041_contig430_1255_1716_-) or (bin_041_contig1136_3_1061_-) or (bin_041_contig430_1830_2090_-).
- a [protein] S-acetyl-L-cysteine + acetyl-CoA ⇌ acetoacetyl-CoA + a [protein]-L-cysteine in the cytosol. RXN-20155, no gene assigned.
- acetoacetyl-CoA + NADPH + H+ → (S)-3-hydroxybutanoyl-CoA + NADP+ in the cytosol. (S)-3-Hydroxybutanoyl-CoA:NADP+ oxidoreductase, encoded by (bin_041_contig864_467_1357_-) or (bin_041_contig8_1973_2242_+) or (bin_041_contig1171_3_176_+) or (bin_041_contig8_2597_3244_+).
- acetyl-CoA + acetoacetate ⇌ acetate + acetoacetyl-CoA in the cytosol. Acetoacetyl-CoA:acetate CoA-transferase, encoded by (bin_041_contig747_4921_5313_-) or (bin_041_contig321_3198_3710_-) or (bin_041_contig747_5411_5632_-) or (bin_041_contig321_3704_4156_-) or (bin_041_contig321_4337_4558_-).
- butanoyl-CoA + acetoacetate ⇌ butanoate + acetoacetyl-CoA in the cytosol. Butanoyl-CoA:acetoacetate CoA-transferase, encoded by (bin_041_contig747_4921_5313_-) or (bin_041_contig321_3198_3710_-) or (bin_041_contig747_5411_5632_-) or (bin_041_contig321_3704_4156_-) or (bin_041_contig321_4337_4558_-).
- succinyl-CoA + acetoacetate ⇌ succinate + acetoacetyl-CoA in the cytosol. Succinyl-CoA:3-oxo-acid CoA-transferase, encoded by (bin_041_contig747_4921_5313_-) or (bin_041_contig321_3198_3710_-) or (bin_041_contig747_5411_5632_-) or (bin_041_contig321_3704_4156_-) or (bin_041_contig321_4337_4558_-) or (bin_041_contig747_3775_4209_-).
- caldariellaquinone + succinate → caldariellaquinol + fumarate in the cytosol. RXN-15378, encoded by (bin_041_contig9_717_2105_+) or (bin_041_contig783_526_948_-) or (bin_041_contig783_993_2438_-) or (bin_041_contig783_2_472_-).
- L-aspartate ⇌ ammonium + fumarate in the cytosol. L-Aspartate ammonia-lyase, encoded by (bin_041_contig1066_1305_2123_-) or (bin_041_contig835_173_931_+) or (bin_041_contig62_3497_3796_+) or (bin_041_contig62_3018_3476_+) or (bin_041_contig1066_2134_2349_-) or (bin_041_contig200_518_1045_+) or (bin_041_contig745_3285_3464_+) or (bin_041_contig1066_2376_2690_-).
- a rhodoquinol + fumarate → a rhodoquinone + succinate in the cytosol. RXN-14963, encoded by (bin_041_contig9_717_2105_+) or (bin_041_contig783_526_948_-) or (bin_041_contig783_993_2438_-) or (bin_041_contig783_2_472_-).
- a rhodoquinone + 2 H+ + 2 e- → a rhodoquinol in the cytosol. RXN-14962, no gene assigned.
- ubiquinone-6 + succinate → ubiquinol-6 + fumarate in the cytosol. succinate dehydrogenase (ubiquinone-6), mitochondrial, encoded by (bin_041_contig9_717_2105_+) or (bin_041_contig783_526_948_-) or (bin_041_contig783_993_2438_-) or (bin_041_contig783_2_472_-).
- a menaquinol + fumarate ⇌ a menaquinone + succinate in the cytosol. FRD, encoded by (bin_041_contig9_717_2105_+) or (bin_041_contig783_526_948_-) or (bin_041_contig783_993_2438_-) or (bin_041_contig783_2_472_-).
- a menaquinone + 2 H+ + 2 e- → a menaquinol in the cytosol. TRANS-RXN0-234, no gene assigned.
- (S)-malate + a menaquinone ⇌ oxaloacetate + a menaquinol in the cytosol. RXNI-3, encoded by bin_041_contig863_3702_5321_+.
- a menaquinol [cytosol] + 2 an oxidized [NrfB protein] [extracellular] → a menaquinone [cytosol] + 2 a reduced [NrfB protein] [extracellular] + 2 H+ [extracellular]. ubiquinol-cytochrome-c reductase, encoded by (bin_041_contig889_251_460_+) or (bin_041_contig1039_3369_3500_-) or (bin_041_contig889_3315_3539_+) or (bin_041_contig1264_3283_3414_+).
- a menaquinone [cytosol] + 2 H+ [extracellular] + 2 e- [cytosol] → a menaquinol [cytosol]. TRANS-RXN0-234, no gene assigned.
- a menaquinol [cytosol] + 2 an oxidized c-type cytochrome [extracellular] → a menaquinone [cytosol] + 2 H+ [extracellular] + 2 a reduced c-type cytochrome [extracellular]. menaquinol-cytochrome c reductase, encoded by (bin_041_contig889_251_460_+) or (bin_041_contig1039_3369_3500_-) or (bin_041_contig889_3315_3539_+) or (bin_041_contig1264_3283_3414_+).
- nitrite + 8 H+ + 6 a reduced c-type cytochrome → ammonium + 2 H2O + 6 an oxidized c-type cytochrome in the extracellular. ammonia:ferricytochrome-c oxidoreductase, encoded by bin_041_contig621_2_1384_-.
- an electron-transfer quinol [cytosol] + 2 an oxidized c-type cytochrome [extracellular] → an electron-transfer quinone [cytosol] + 2 H+ [cytosol] + 2 a reduced c-type cytochrome [extracellular]. ubiquinol-cytochrome-c reductase, encoded by (bin_041_contig889_251_460_+) or (bin_041_contig1039_3369_3500_-) or (bin_041_contig889_3315_3539_+) or (bin_041_contig1264_3283_3414_+).
- an electron-transfer quinone + succinate ⇌ an electron-transfer quinol + fumarate in the cytosol. RXN-14971, encoded by (bin_041_contig9_717_2105_+) or (bin_041_contig783_526_948_-) or (bin_041_contig783_993_2438_-) or (bin_041_contig783_2_472_-).
- 2 an electron-transfer quinol [cytosol] + dioxygen [cytosol] + 5 H+ [cytosol] → 2 an electron-transfer quinone [cytosol] + 5 H+ [extracellular] + 2 H2O [cytosol]. RXN-17801, encoded by (bin_041_contig100_4174_5118_-) or (bin_041_contig100_5264_6187_-) or (bin_041_contig100_3267_4202_-).
- an electron-transfer quinone [cytosol] + 2 H+ [extracellular] + 2 e- [cytosol] → an electron-transfer quinol [cytosol]. RXN0-5259, no gene assigned.
- an electron-transfer quinone + (S)-malate ⇌ an electron-transfer quinol + oxaloacetate in the cytosol. Malate dehydrogenase (ubiquinone 8 as acceptor), encoded by bin_041_contig863_3702_5321_+.
- (S)-malate + NAD+ ⇌ oxaloacetate + NADH + H+ in the cytosol. (S)-malate:NAD+ oxidoreductase, no gene assigned.
- L-aspartate + 2-oxoglutarate ⇌ oxaloacetate + L-glutamate in the cytosol. L-Aspartate:2-oxoglutarate aminotransferase, encoded by (bin_041_contig815_2124_2267_+) or (bin_041_contig815_1794_2033_+) or (bin_041_contig815_2300_2773_+) or (bin_041_contig815_1537_1809_+).
- a (6S)-5-formyltetrahydrofolate + L-glutamate → N-formyl-L-glutamate + a tetrahydrofolate + H+ in the cytosol. RXN-20716, encoded by (bin_041_contig612_976_1305_+) or (bin_041_contig612_1865_2242_+) or (bin_041_contig612_2284_2631_+).
- L-cysteate + 2-oxoglutarate ⇌ 3-sulfopyruvate + L-glutamate in the cytosol. L-Cysteate:2-oxoglutarate aminotransferase, encoded by (bin_041_contig815_2124_2267_+) or (bin_041_contig815_1794_2033_+) or (bin_041_contig815_2300_2773_+) or (bin_041_contig815_1537_1809_+).
- H+ + 3-sulfopyruvate ⇌ sulfoacetaldehyde + CO2 in the cytosol. sulfopyruvate decarboxylase, encoded by (bin_041_contig323_2522_2914_+) or (bin_041_contig323_3146_3505_+) or (bin_041_contig346_160_645_+) or (bin_041_contig1135_2137_3123_+) or (bin_041_contig346_588_1172_+).
- L-glutamate ⇌ D-glutamate in the cytosol. L-Glutamate racemase, encoded by bin_041_contig992_1_321_-.
- 2-oxoglutarate + D-alanine ⇌ D-glutamate + pyruvate in the cytosol. D-Alanine:2-oxoglutarate aminotransferase, encoded by (bin_041_contig1207_1314_1490_-) or (bin_041_contig1207_1647_1811_-).
- UDP-N-acetyl-α-D-muramoyl-L-alanine + D-glutamate + ATP → UDP-N-acetyl-α-D-muramoyl-L-alanyl-D-glutamate + phosphate + ADP + H+ in the cytosol. UDP-N-acetylmuramoyl-L-alanine:D-glutamate ligase(ADP-forming), encoded by bin_041_contig347_2_145_+.
- (4S)-4-hydroxy-2-oxoglutarate ⇌ glyoxylate + pyruvate in the cytosol. L-4-hydroxy-2-oxoglutarate aldolase, encoded by bin_041_contig97_1771_2394_+.
- glycolate + NAD+ ⇌ H+ + NADH + glyoxylate in the cytosol. Glycolate:NAD+ oxidoreductase, encoded by (bin_041_contig263_2336_2902_-) or (bin_041_contig263_2899_3345_-).
- (S)-ureidoglycine + glyoxylate ⇌ N-carbamoyl-2-oxoglycine + glycine in the cytosol. RXN-11141, encoded by (bin_041_contig16_1530_1748_-) or (bin_041_contig16_2026_2283_-) or (bin_041_contig16_2320_2706_-).
- glycine + γ-L-glutamyl-D-alanine + ATP → norophthalmate + ADP + phosphate + H+ in the cytosol. RXN-20407, encoded by bin_041_contig24_4175_4672_+.
- H+ + pyruvate + D-glyceraldehyde 3-phosphate ⇌ 1-deoxy-D-xylulose 5-phosphate + CO2 in the cytosol. 1-Deoxy-D-xylulose-5-phosphate pyruvate-lyase (carboxylating), encoded by bin_041_contig23_4788_5552_-.
- H+ + pyruvate + 2-oxobutanoate ⇌ (S)-2-aceto-2-hydroxybutanoate + CO2 in the cytosol. 2-aceto-2-hydroxy-butyrate synthase, encoded by (bin_041_contig222_3551_3694_+) or (bin_041_contig222_2007_3539_+) or (bin_041_contig495_4321_4908_+) or (bin_041_contig222_3705_4211_+) or (bin_041_contig495_1987_3723_+).
- 2-oxoglutarate + L-alanine ⇌ L-glutamate + pyruvate in the cytosol. L-Alanine:2-oxoglutarate aminotransferase, encoded by (bin_041_contig1050_2832_3578_+) or (bin_041_contig1050_2278_2793_+) or (bin_041_contig1169_2_142_+) or (bin_041_contig1169_240_878_+) or (bin_041_contig1169_938_1240_+).
- an aromatic amino acid + 2-oxoglutarate ⇌ an aromatic 2-oxo-acid + L-glutamate in the cytosol. aromatic-amino-acid:2-oxoglutarate aminotransferase, encoded by (bin_041_contig137_3034_3759_-) or (bin_041_contig137_2297_2830_-).
- L-glutamate + L-alanine + ATP → γ-L-glutamyl-D-alanine + ADP + phosphate + H+ in the cytosol. RXN-20406, encoded by bin_041_contig573_2771_4195_+.
- L-glutamate + acetyl-CoA ⇌ H+ + N-acetyl-L-glutamate + CoA in the cytosol. Acetyl-CoA:L-glutamate N-acetyltransferase, encoded by (bin_041_contig1060_3293_3847_-) or (bin_041_contig201_1659_3347_-).
- 2-oxoglutarate + N-succinyl-L,L-2,6-diaminopimelate ⇌ L-glutamate + N-succinyl-2-amino-6-ketopimelate in the cytosol. N-Succinyl-L-2,6-diaminoheptanedioate:2-ocoglytarate, encoded by (bin_041_contig699_3208_3399_+) or (bin_041_contig699_2216_3184_+).
- N-acetyl-L-ornithine + 2-oxoglutarate ⇌ L-glutamate + N-acetyl-L-glutamate 5-semialdehyde in the cytosol. N2-Acetyl-L-ornithine:2-oxoglutarate aminotransferase, encoded by (bin_041_contig699_3208_3399_+) or (bin_041_contig699_2216_3184_+).
- L-methionine + 2-oxoglutarate ⇌ 4-(methylsulfanyl)-2-oxobutanoate + L-glutamate in the cytosol. 2-keto-4-methylthiobutyrate transamination, encoded by bin_041_contig552_1_576_+.
- 3,8-dideoxy-8-oxo-α-D-manno-octulosonate + L-glutamate ⇌ 8-amino-3,8-dideoxy-α-D-manno-octulosonate + 2-oxoglutarate in the cytosol. RXN-16747, encoded by (bin_041_contig1115_3276_3755_-) or (bin_041_contig1115_3752_4342_-).
- taurine + 2-oxoglutarate + dioxygen → H+ + sulfite + 2-aminoacetaldehyde + succinate + CO2 in the cytosol. Taurine, 2-oxoglutarate:O2 oxidoreductase (sulfite-forming), encoded by (bin_041_contig608_5290_5415_-) or (bin_041_contig608_4536_5246_-).
- S-sulfanylglutathione + sulfite + H+ ⇌ glutathione + thiosulfate in the cytosol. RXN-19040, encoded by (bin_041_contig1239_2196_3137_+) or (bin_041_contig903_2417_2788_+) or (bin_041_contig1043_5254_5802_+) or (bin_041_contig903_1901_2203_+).
- 2,3,5-trichloro-6-(glutathion-S-yl)-hydroquinone + glutathione → 2,3,6-trichlorohydroquinone + glutathione disulfide + H+ in the cytosol. RXN-18406, encoded by bin_041_contig478_3097_3675_+.
- S-sulfanylglutathione + glutathione ⇌ hydrogen sulfide + glutathione disulfide in the cytosol. RXN-15348, no gene assigned.
- L-cysteine + H2O ⇌ L-serine + hydrogen sulfide in the cytosol. L-Serine hydro-lyase (adding homocysteine), encoded by bin_041_contig79_59_427_-.
- O-acetyl-L-serine + hydrogen sulfide ⇌ L-cysteine + acetate + H+ in the cytosol. O3-Acetyl-L-serine acetate-lyase (adding hydrogen sulfide), encoded by bin_041_contig79_393_713_-.
- ATP + acetate ⇌ ADP + acetyl phosphate in the cytosol. ATP:acetate phosphotransferase, encoded by (bin_041_contig247_3_830_+) or (bin_041_contig401_3414_4352_+) or (bin_041_contig401_3091_3399_+).
- phosphate + acetyl-CoA ⇌ acetyl phosphate + CoA in the cytosol. Acetyl-CoA:orthophosphate acetyltransferase, encoded by (bin_041_contig854_6175_6822_+) or (bin_041_contig854_5885_6145_+).
- acetic acid ⇌ acetate + H+ in the cytosol. RXN-22319, no gene assigned.
- 3-hydroxy-5-oxohexanoyl-CoA + acetate → 3-hydroxy-5-oxohexanoate + acetyl-CoA in the cytosol. 3-hydroxy-5-oxohexanoyl-CoA:acetate CoA-transferase, encoded by (bin_041_contig747_4921_5313_-) or (bin_041_contig321_3198_3710_-) or (bin_041_contig747_5411_5632_-) or (bin_041_contig321_3704_4156_-) or (bin_041_contig321_4337_4558_-).
- acetyl-CoA + a [protein]-L-cysteine ⇌ a [protein] S-acetyl-L-cysteine + CoA in the cytosol. RXN-20154, no gene assigned.
- acetyl-CoA + a malonyl-[acp] + H+ ⇌ an acetoacetyl-[acp] + CoA + CO2 in the cytosol. beta-ketoacyl-ACP synthase (2), encoded by bin_041_contig988_4681_5853_-.
- acetyl-CoA + a [histone]-L-lysine → a [histone]-N6-acetyl-L-lysine + CoA + H+ in the cytosol. histone acetyltransferase, encoded by (bin_041_contig241_196_480_+) or (bin_041_contig427_3431_3658_+) or (bin_041_contig427_3066_3410_+).
- a [histone]-N6-acetyl-L-lysine + H2O → a [histone]-L-lysine + acetate in the cytosol. histone deacetylase, encoded by bin_041_contig2_2795_3658_-.
- butanoyl-CoA + acetate ⇌ butanoate + acetyl-CoA in the cytosol. Butanoyl-CoA:acetate CoA-transferase, encoded by (bin_041_contig747_4921_5313_-) or (bin_041_contig321_3198_3710_-) or (bin_041_contig747_5411_5632_-) or (bin_041_contig321_3704_4156_-) or (bin_041_contig321_4337_4558_-).
- UDP-2-acetamido-3-amino-2,3-dideoxy-α-D-glucuronate + acetyl-CoA ⇌ UDP-2,3-diacetamido-2,3-dideoxy-α-D-glucuronate + CoA + H+ in the cytosol. acetyl-CoA:UDP-2-acetamido-3-amino-2,3-dideoxy-alpha-D-glucuronate 3-N-acetyltransferase, encoded by (bin_041_contig1253_2717_3289_-) or (bin_041_contig640_4236_4580_+) or (bin_041_contig640_4652_4816_+).
- L-serine + acetyl-CoA → O-acetyl-L-serine + CoA in the cytosol. serine O-acetyltransferase, encoded by bin_041_contig1240_1585_2358_+.
- O-acetyl-L-serine + hydrogen selenide → L-selenocysteine + acetate + H+ in the cytosol. O3-Acetyl-L-serine acetate-lyase (adding hydrogen sulfide), encoded by bin_041_contig79_393_713_-.
- a 2,3,4-saturated fatty acyl CoA + acetate → a 2,3,4-saturated fatty acid + acetyl-CoA in the cytosol. acetate CoA-transferase, encoded by (bin_041_contig747_4921_5313_-) or (bin_041_contig321_3198_3710_-) or (bin_041_contig747_5411_5632_-) or (bin_041_contig321_3704_4156_-) or (bin_041_contig321_4337_4558_-).
- H2O + acetyl-CoA → H+ + acetate + CoA in the cytosol. Acetyl-CoA hydrolase, encoded by (bin_041_contig955_955_1740_+) or (bin_041_contig955_544_801_+).
- pentanoyl-CoA + acetate → pentanoate + acetyl-CoA in the cytosol. pentanoyl-CoA:acetate CoA-transferase, encoded by (bin_041_contig747_4921_5313_-) or (bin_041_contig321_3198_3710_-) or (bin_041_contig747_5411_5632_-) or (bin_041_contig321_3704_4156_-) or (bin_041_contig321_4337_4558_-).
- (S)-3-hydroxy-3-methylglutaryl-CoA ⇌ acetoacetate + acetyl-CoA in the cytosol. (S)-3-Hydroxy-3-methylglutaryl-CoA acetoacetate-lyase, encoded by bin_041_contig1192_1741_2016_-.
- (2S)-methylsuccinyl-CoA + acetyl-CoA ⇌ 4-methyl-3-oxoadipyl-CoA + CoA in the cytosol. RXN-10086, encoded by bin_041_contig1136_3_1061_-.
- succinyl-CoA + 4-methyl-3-oxoadipate ⇌ succinate + 4-methyl-3-oxoadipyl-CoA in the cytosol. RXN-10085, encoded by (bin_041_contig747_4921_5313_-) or (bin_041_contig747_5411_5632_-) or (bin_041_contig747_3775_4209_-).
- menaquinone-9 + succinate → menaquinol-9 + fumarate in the cytosol. RXN-21393, encoded by (bin_041_contig9_717_2105_+) or (bin_041_contig783_526_948_-) or (bin_041_contig783_993_2438_-) or (bin_041_contig783_2_472_-).
- fumarate + 2 H+ + 2 e- → succinate in the cytosol. RXN0-5245, no gene assigned.
- succinate + CoA + ATP ⇌ succinyl-CoA + ADP + phosphate in the cytosol. Succinate:CoA ligase (ADP-forming), encoded by (bin_041_contig492_4674_5249_-) or (bin_041_contig492_4134_4280_-) or (bin_041_contig1235_2_127_-) or (bin_041_contig492_3094_4008_-) or (bin_041_contig492_4328_4579_-).
- (R)-methylmalonyl-CoA ⇌ succinyl-CoA in the cytosol. (R)-2-Methyl-3-oxopropanoyl-CoA CoA-carbonylmutase, encoded by (bin_041_contig82_1487_1669_+) or (bin_041_contig82_1254_1490_+).
- succinyl-CoA + a 3-oxoacid ⇌ succinate + a 2,3,4-saturated 3-oxoacyl-CoA in the cytosol. 3-ketoacid CoA-transferase, encoded by (bin_041_contig747_4921_5313_-) or (bin_041_contig321_3198_3710_-) or (bin_041_contig747_5411_5632_-) or (bin_041_contig321_3704_4156_-) or (bin_041_contig321_4337_4558_-) or (bin_041_contig747_3775_4209_-).
- (2Z,4E)-2-hydroxy-6-oxonona-2,4-diene-1,9-dioate + H2O ⇌ (2Z)-2-hydroxypenta-2,4-dienoate + succinate + H+ in the cytosol. 2-hydroxy-6-ketonona-2,4-dienedioic acid hydrolase, encoded by bin_041_contig868_4509_4724_-.
- 2-oxopent-4-enoate ⇌ (2Z)-2-hydroxypenta-2,4-dienoate in the cytosol. RXN-7282, no gene assigned.
- (2Z)-2-hydroxypenta-2,4-dienoate ⇌ (3E)-2-oxopent-3-enoate in the cytosol. RXN-13459, no gene assigned.
- (2Z,4E,7E)-2-hydroxy-6-oxonona-2,4,7-triene-1,9-dioate + H2O ⇌ (2Z)-2-hydroxypenta-2,4-dienoate + fumarate + H+ in the cytosol. 2-hydroxy-6-ketononotrienedioate hydrolase, encoded by bin_041_contig868_4509_4724_-.
- L-cysteine + fumarate → S-(2-succinyl)-L-cysteine in the cytosol. RXN-22606, no gene assigned.
- glutathione + fumarate → S-(2-succinyl)-glutathione in the cytosol. RXN-22643, no gene assigned.
- canavaninosuccinate ⇌ L-canavanine + fumarate in the cytosol. RXN-22, encoded by (bin_041_contig532_2474_2671_-) or (bin_041_contig532_1296_2417_-).
- L-arginino-succinate ⇌ L-arginine + fumarate in the cytosol. N-(L-Argininosuccinate) arginie-lyase, encoded by (bin_041_contig532_2474_2671_-) or (bin_041_contig532_1296_2417_-).
- L-arginine + H+ → agmatine + CO2 in the cytosol. L-Arginine carboxy-lyase, encoded by (bin_041_contig185_1222_1443_+) or (bin_041_contig185_1058_1213_+) or (bin_041_contig185_789_1064_+) or (bin_041_contig185_1446_2057_+).
- H2O + agmatine ⇌ ammonium + N-carbamoylputrescine in the cytosol. Agmatine iminohydrolase, encoded by bin_041_contig612_1_270_-.
- 2 H+ + N-carbamoylputrescine + H2O ⇌ putrescine + CO2 + ammonium in the cytosol. N-Carbamoylputrescine amidohydrolase, encoded by bin_041_contig200_1144_2091_+.
- H2O + agmatine ⇌ urea + putrescine in the cytosol. Agmatine amidinohydrolase, encoded by (bin_041_contig1023_4578_4985_-) or (bin_041_contig33_3994_5007_-).
- [cyanophycin]-L-aspartate + L-arginine + ATP → cyanophycin + ADP + phosphate in the cytosol. CphA (ambiguous), encoded by bin_041_contig895_2_391_+.
- cyanophycin + L-aspartate + ATP → [cyanophycin]-L-aspartate + ADP + phosphate in the cytosol. CphA (ambiguous), encoded by bin_041_contig895_2_391_+.
- cyanophycin primer-L-aspartate + L-arginine + ATP → cyanophycin + ADP + phosphate in the cytosol. RXN-13440, encoded by bin_041_contig895_2_391_+.
- (S)-malate ⇌ fumarate + H2O in the cytosol. (S)-Malate hydro-lyase, encoded by bin_041_contig9_3_515_+.
- chloramphenicol + acetyl-CoA → chloramphenicol 3-acetate + CoA in the cytosol. Acetyl-CoA:chloramphenicol O3-acetyltransferase, encoded by bin_041_contig1131_3806_4663_+.
- L-methionine + acetyl-CoA → N-acetyl-L-methionine + CoA + H+ in the cytosol. RXN0-6948, encoded by (bin_041_contig1060_3293_3847_-) or (bin_041_contig201_1659_3347_-).
- L-phosphinothricin + acetyl-CoA → H+ + CoA + N-acetylphosphinothricin in the cytosol. acetyl-CoA:phosphinothricin N-acetyltransferase, encoded by bin_041_contig552_677_1168_+.
- demethyl-L-phosphinothricin + acetyl-CoA → H+ + N-acetyldemethyl-L-phosphinothricin + CoA in the cytosol. acetyl-CoA:demethylphosphinothricin N-acetyltransferase, encoded by bin_041_contig552_677_1168_+.
- (3S)-citryl-CoA ⇌ oxaloacetate + acetyl-CoA in the cytosol. (3S)-Citryl-CoA oxaloacetate-lyase, encoded by bin_041_contig675_1_348_+.
- acetyl-CoA + dihydrolipoamide → CoA + S-acetyldihydrolipoamide in the cytosol. acetyl-CoA:enzyme N6-(dihydrolipoyl)lysine S-acetyltransferase, encoded by (bin_041_contig853_968_1597_+) or (bin_041_contig808_5560_6177_+) or (bin_041_contig853_2050_2415_+) or (bin_041_contig674_4109_4645_-) or (bin_041_contig853_1760_2023_+) or (bin_041_contig853_2393_2716_+).
- maltose + acetyl-CoA → 6-O-acetyl-α-D-glucopyranosyl-(1→4)-D-glucose + CoA in the cytosol. Acetyl-CoA:maltose O-acetyltransferase, encoded by bin_041_contig524_1623_2057_-.
- acetyl-CoA + oxalate ⇌ oxalyl-CoA + acetate in the cytosol. acetyl-CoA:oxalate CoA-transferase, encoded by (bin_041_contig135_8704_9366_-) or (bin_041_contig135_8195_8743_-).
- H2O + N-acetyl-D-galactosamine 6-phosphate ⇌ D-galactosamine 6-phosphate + acetate in the cytosol. N-acetylglucosamine-6-phosphate deacetylase, encoded by (bin_041_contig958_1890_2993_-) or (bin_041_contig455_2_688_+).
- H+ + oxalyl-CoA → CO2 + formyl-CoA in the cytosol. Oxalyl-CoA carboxy-lyase, encoded by bin_041_contig135_9373_10062_-.
- pyruvate + CoA + an oxidized flavodoxin + H+ ⇌ acetyl-CoA + CO2 + a reduced flavodoxin in the cytosol. pyruvate:flavodoxin oxidoreductase, encoded by (bin_041_contig854_1155_3650_+) or (bin_041_contig854_3542_4729_+).
- pyruvate + CoA + 2 an oxidized ferredoxin [iron-sulfur] cluster ⇌ acetyl-CoA + CO2 + 2 a reduced ferredoxin [iron-sulfur] cluster + H+ in the cytosol. pyruvate oxidoreductase, encoded by (bin_041_contig854_1155_3650_+) or (bin_041_contig854_3542_4729_+).
- a [ThiI sulfur-carrier protein]-S-sulfanyl-L-cysteine + a uracil in tRNA + ATP + 2 a reduced ferredoxin [iron-sulfur] cluster + H+ → a 4-thiouracil in tRNA + a [ThiI sulfur-carrier protein]-L-cysteine + AMP + diphosphate + 2 an oxidized ferredoxin [iron-sulfur] cluster in the cytosol. RXN-18388, encoded by bin_041_contig603_5119_5718_+.
- prenyl diphosphate + 2 an oxidized ferredoxin [iron-sulfur] cluster + H2O ⇌ (E)-4-hydroxy-3-methylbut-2-en-1-yl diphosphate + 2 a reduced ferredoxin [iron-sulfur] cluster + 2 H+ in the cytosol. dimethyallyl diphosphate:NADP+ oxidoreductase, encoded by (bin_041_contig99_6116_6406_-) or (bin_041_contig99_6713_6925_-).
- 3-methylbut-3-en-1-yl diphosphate + 2 an oxidized ferredoxin [iron-sulfur] cluster + H2O ⇌ (E)-4-hydroxy-3-methylbut-2-en-1-yl diphosphate + 2 a reduced ferredoxin [iron-sulfur] cluster + 2 H+ in the cytosol. isopentenyl-diphosphate:NAD(P)+ oxidoreductase, encoded by (bin_041_contig99_6116_6406_-) or (bin_041_contig99_6713_6925_-).
- L-cysteine + a [ThiI sulfur-carrier protein]-L-cysteine → L-alanine + a [ThiI sulfur-carrier protein]-S-sulfanyl-L-cysteine in the cytosol. cysteine:[ThiI sulfur-carrier protein]-L-cysteine sulfurtransferase desulfurase, encoded by (bin_041_contig603_3965_4774_+) or (bin_041_contig48_30_941_+) or (bin_041_contig603_4699_5109_+).
- L-cysteine + an [L-cysteine desulfurase]-L-cysteine ⇌ L-alanine + an [L-cysteine desulfurase]-S-sulfanyl-L-cysteine in the cytosol. IscS, no gene assigned.
- L-alanine + a 2-oxo carboxylate ⇌ pyruvate + an L-amino acid in the cytosol. alanine-oxo-acid transaminase, encoded by (bin_041_contig1169_938_1240_+) or (bin_041_contig1169_2_142_+) or (bin_041_contig1169_240_878_+).
- (4S)-4-hydroxy-2-oxoheptanedioate ⇌ succinate semialdehyde + pyruvate in the cytosol. 4-hydroxy-2-oxo-heptandioate succinate semialdehyde-lyase, encoded by (bin_041_contig374_2862_3170_-) or (bin_041_contig374_3191_3496_-).
- pyruvate + hydrogencarbonate + ATP → H+ + oxaloacetate + ADP + phosphate in the cytosol. Pyruvate:carbon-dioxide ligase (ADP-forming), encoded by (bin_041_contig725_1375_1662_-) or (bin_041_contig725_3215_3808_-) or (bin_041_contig725_3813_4349_-) or (bin_041_contig725_1668_3113_-).
- oxaloacetate + H+ → pyruvate + CO2 in the cytosol. Oxaloacetate carboxy-lyase, no gene assigned.
- (R)-lactate + 2 an oxidized c-type cytochrome ⇌ pyruvate + 2 a reduced c-type cytochrome + 2 H+ in the cytosol. (R)-lactate:ferricytochrome-c 2-oxidoreductase, encoded by (bin_041_contig96_195_1445_+) or (bin_041_contig298_2_580_-) or (bin_041_contig960_2_517_-).
- nitrite + a reduced c-type cytochrome + 2 H+ → nitric oxide + H2O + an oxidized c-type cytochrome in the cytosol. NITRITE-REDUCTASE-CYTOCHROME-RXN, encoded by (bin_041_contig578_1193_2104_-) or (bin_041_contig728_677_1414_-).
- L-histidine + pyruvate ⇌ 3-(imidazol-5-yl)pyruvate + L-alanine in the cytosol. RXN-7571, encoded by (bin_041_contig137_3034_3759_-) or (bin_041_contig137_2297_2830_-).
- L-alanine + UDP-N-acetyl-α-D-muramate + ATP → H+ + UDP-N-acetyl-α-D-muramoyl-L-alanine + phosphate + ADP in the cytosol. UDP-N-acetylmuramate:L-alanine ligase (ADP-forming), encoded by (bin_041_contig347_2653_3180_+) or (bin_041_contig568_541_1311_+) or (bin_041_contig1165_1679_3409_+) or (bin_041_contig568_1332_1739_+) or (bin_041_contig568_390_521_+).
- L-homophenylalanine + pyruvate ⇌ 2-oxo-4-phenylbutanoate + L-alanine in the cytosol. RXN-14467, encoded by (bin_041_contig137_3034_3759_-) or (bin_041_contig137_2297_2830_-).
- L-alanine ⇌ D-alanine in the cytosol. L-Alanine racemase, encoded by (bin_041_contig291_1438_1941_-) or (bin_041_contig291_1010_1558_-).
- ATP + D-alanine + a holo [D-alanyl carrier protein] → a D-alanyl-[D-alanyl carrier protein] + AMP + diphosphate in the cytosol. RXN-18014, encoded by bin_041_contig832_1401_2825_+.
- 2 D-alanine + ATP → H+ + D-alanyl-D-alanine + phosphate + ADP in the cytosol. D-AlanineD-Alanine ligase (ADP-forming), encoded by bin_041_contig1050_1101_2276_+.
- D-alanyl-D-alanine + H2O → 2 D-alanine in the cytosol. D-Ala-D-Ala dipeptidase, encoded by bin_041_contig255_2128_2715_+.
- D-alanine + ATP + H+ → (D-alanyl)adenylate + diphosphate in the cytosol. RXN-18011, no gene assigned.
- a holo [D-alanyl carrier protein] + (D-alanyl)adenylate → a D-alanyl-[D-alanyl carrier protein] + AMP + H+ in the cytosol. RXN-18012, no gene assigned.
- UDP-N-acetyl-α-D-muramoyl-L-alanyl-γ-D-glutamyl-meso-2,6-diaminopimelate + D-alanyl-D-alanine + ATP → H+ + UDP-N-acetyl-α-D-muramoyl-L-alanyl-γ-D-glutamyl-meso-2,6-diaminopimeloyl-D-alanyl-D-alanine + phosphate + ADP in the cytosol. UDP-N-acetylmuramoyl-L-alanyl-D-glutamyl-meso-2,6-diaminopimelate ligase, encoded by (bin_041_contig291_4343_4840_-) or (bin_041_contig1050_3_1058_+).
- UDP-N-acetyl-α-D-muramoyl-L-alanyl-γ-D-glutamyl-L-lysine + D-alanyl-D-alanine + ATP → H+ + UDP-N-acetyl-α-D-muramoyl-L-alanyl-γ-D-glutamyl-L-lysyl-D-alanyl-D-alanine + phosphate + ADP in the cytosol. UDP-N-acetylmuramoyl-L-alanyl-D-glutamyl-L-lysine:alanyl-D-alanine, encoded by (bin_041_contig291_4343_4840_-) or (bin_041_contig1050_3_1058_+).
- H+ + pyruvate + thiamine diphosphate → 2-(α-hydroxyethyl)thiamine diphosphate + CO2 in the cytosol. pyruvate:thiamin diphosphate acetaldehydetransferase (decarboxylating), no gene assigned.
- 2-(α-hydroxyethyl)thiamine diphosphate + a [pyruvate dehydrogenase E2 protein] N6-lipoyl-L-lysine → a [pyruvate dehydrogenase E2 protein] N6-S-acetyldihydrolipoyl-L-lysine + thiamine diphosphate in the cytosol. 2-(α-hydroxyethyl)-TPP:[dihydrolipoyllysine-residue acetyltransferase]-lipoyllysine acetyltransferase, no gene assigned.
- oxaloacetate + 2 H+ + 2 e- → (S)-malate in the cytosol. RXN-16329, no gene assigned.
- menaquinone-9 + (S)-malate → menaquinol-9 + oxaloacetate in the cytosol. RXN-21557, encoded by bin_041_contig863_3702_5321_+.
- an [L-cysteine desulfurase]-S-sulfanyl-L-cysteine + an unsulfurated ⇌ an [L-cysteine desulfurase]-L-cysteine + a sulfurated in the cytosol. RXN-12587, no gene assigned.
- an [L-cysteine desulfurase]-S-sulfanyl-L-cysteine + a [ThiI sulfur-carrier protein]-L-cysteine ⇌ an [L-cysteine desulfurase]-L-cysteine + a [ThiI sulfur-carrier protein]-S-sulfanyl-L-cysteine in the cytosol. RXN-14382, no gene assigned.
- an [L-cysteine desulfurase]-S-sulfanyl-L-cysteine + a carboxy-adenylated-[ThiS sulfur-carrier protein] + a reduced two electron carrier ⇌ a thiocarboxylated-[ThiS sulfur-carrier protein] + an [L-cysteine desulfurase]-L-cysteine + AMP + an oxidized electron carrier + 2 H+ in the cytosol. RXN-12621, no gene assigned.
- D-gluconate + an oxidized electron carrier ⇌ 2-keto-D-gluconate + a reduced two electron carrier in the cytosol. 2-ketogluconate reductase, encoded by (bin_041_contig233_6607_6891_-) or (bin_041_contig233_5926_6528_-) or (bin_041_contig233_5082_5849_-).
- D-gluconate + FAD + H+ ⇌ 2-keto-D-gluconate + FADH2 in the cytosol. D-Gluconate:(acceptor) 2-oxidoreductase, encoded by (bin_041_contig233_6607_6891_-) or (bin_041_contig233_5926_6528_-) or (bin_041_contig233_5082_5849_-).
- spermidine + H2O + an oxidized electron carrier ⇌ propane-1,3-diamine + 4-aminobutanal + a reduced two electron carrier in the cytosol. spermidine dehydrogenase, encoded by bin_041_contig760_749_895_-.
- 4-aminobutanal ⇌ 1-pyrroline + H2O in the cytosol. rxn05118, no gene assigned.
- (S)-mandelate + an oxidized electron carrier ⇌ phenylglyoxylate + a reduced two electron carrier in the cytosol. (S)-2-hydroxy-2-phenylacetate:acceptor 2-oxidoreductase, encoded by bin_041_contig219_659_1051_+.
- 2 S-sulfanylglutathione + a reduced two electron carrier ⇌ bisorganyltrisulfane + hydrogen sulfide + an oxidized electron carrier in the cytosol. RXN-10851, no gene assigned.
- 2 methaneselenol + an oxidized electron carrier → dimethyl diselenide + a reduced two electron carrier in the cytosol. RXN-11042, no gene assigned.
- an epoxyqueuosine34 in tRNA + a reduced two electron carrier → a queuosine34 in tRNA + an oxidized electron carrier + H2O in the cytosol. RXN-12104, encoded by bin_041_contig930_2617_3276_-.
- (S)-2-acetolactate + an oxidized electron carrier + H+ → diacetyl + CO2 + a reduced two electron carrier in the cytosol. RXN-6081, no gene assigned.
- L-cysteine + a carboxy-adenylated-[ThiS sulfur-carrier protein] + a reduced two electron carrier → L-alanine + a thiocarboxylated-[ThiS sulfur-carrier protein] + AMP + an oxidized electron carrier + 2 H+ in the cytosol. RXN-20037, encoded by (bin_041_contig603_3965_4774_+) or (bin_041_contig48_30_941_+) or (bin_041_contig603_4699_5109_+).
- isoquinoline + an oxidized electron carrier + H2O → isoquinolin-2(1H)-one + a reduced two electron carrier in the cytosol. isoquinoline 1-oxidoreductase, encoded by bin_041_contig1155_7736_7900_+.
- hydrosulfide + H+ ⇌ hydrogen sulfide in the cytosol. RXN-22286, no gene assigned.
- phenylglyoxylate + H+ ⇌ CO2 + benzaldehyde in the cytosol. benzoylformate carboxy-lyase, no gene assigned.
- benzyl alcohol + NADP+ ⇌ benzaldehyde + NADPH + H+ in the cytosol. RXN-22623, encoded by (bin_041_contig1239_5879_6592_-) or (bin_041_contig524_2433_3368_+).
- a sulfurated + hydrogen cyanide → an unsulfurated + thiocyanate + H+ in the cytosol. RXN0-6359, encoded by (bin_041_contig1239_2196_3137_+) or (bin_041_contig903_2417_2788_+) or (bin_041_contig1043_5254_5802_+) or (bin_041_contig903_1901_2203_+).
- thiocyanate ⇌ isothiocyanate in the cytosol. RXN-18232, no gene assigned.
- an [L-cysteine desulfurase]-S-sulfanyl-L-cysteine + a [molybdopterin synthase sulfurtransferase]-L-cysteine → an [L-cysteine desulfurase]-L-cysteine + a [molybdopterin synthase sulfurtransferase]-S-sulfanyl-L-cysteine in the cytosol. RXN-22697, no gene assigned.
- an [L-cysteine desulfurase]-S-sulfanyl-L-cysteine + a [bis(guanylyl molybdopterin) cofactor chaperone]-L-cysteine → an [L-cysteine desulfurase]-L-cysteine + a [bis(guanylyl molybdopterin) cofactor chaperone]-S-sulfanyl-L-cysteine in the cytosol. RXN-21565, no gene assigned.
- an [L-cysteine desulfurase]-S-sulfanyl-L-cysteine + a [TusA]-L-cysteine → an [L-cysteine desulfurase]-L-cysteine + a [TusA sulfur-carrier protein]-S-sulfanyl-L-cysteine in the cytosol. aldose 1-epimerase, no gene assigned.
- S-adenosyl-L-methionine + a [formate C acetyltransferase]-glycine + a reduced flavodoxin → a [formate C acetyltransferase]-glycin -2-yl radical + 5'-deoxyadenosine + L-methionine + a flavodoxin semiquinone + H+ in the cytosol. PFL activase, encoded by bin_041_contig388_1067_1990_-.
- 5'-deoxyadenosine + phosphate → 5-deoxy-α-D-ribose 1-phosphate + adenine in the cytosol. RXN-14304, encoded by (bin_041_contig87_3414_3578_+) or (bin_041_contig1102_3627_4427_+).
- S-adenosyl-L-homocysteine + H2O ⇌ S-ribosyl-L-homocysteine + adenine in the cytosol. S-Adenosyl-L-homocysteine homocysteinylribohydrolase, encoded by bin_041_contig1072_1625_2284_-.
- β-nicotinate D-ribonucleotide + adenine → nicotinate + adenine ribotide phosphate + H+ in the cytosol. RXN-19295, encoded by bin_041_contig1254_2_391_+.
- nicotinate + 5-phospho-α-D-ribose 1-diphosphate + ATP + H2O → β-nicotinate D-ribonucleotide + diphosphate + ADP + phosphate in the cytosol. Nicotinate D-ribonucleotide:pyrophosphate phosphoribosyltransferase, encoded by bin_041_contig439_1699_3279_-.
- β-nicotinate D-ribonucleotide + 5-methoxy-6-methylbenzimidazole → 5-methoxy-6-methylbenzimidazole ribotide phosphate + nicotinate + H+ in the cytosol. RXN-19301, encoded by bin_041_contig1254_2_391_+.
- nicotinate + H2O + 2 an oxidized cytochrome ⇌ 6-hydroxynicotinate + 2 a reduced cytochrome + 2 H+ in the cytosol. nicotinate dehydrogenase (cytochrome), encoded by (bin_041_contig163_2_487_+) or (bin_041_contig1155_8583_8963_+) or (bin_041_contig1155_7887_8342_+) or (bin_041_contig163_520_1284_+) or (bin_041_contig1155_7736_7900_+) or (bin_041_contig163_1601_3397_+) or (bin_041_contig163_1290_1640_+).